Mus musculus (SchroederLabWSU/ecMMU1868-TPS): Nucleotide salvage pathway
Organism: Mus musculus
3 reactions and 2 genes.

1. Adenine phosphoribosyltransferase (ADPT), EC 2.4.2.7, 2.4.2.8
   Adenine + 5-Phospho-Alpha-D-Ribose 1-Diphosphate → Adenosine Monophosphate + Diphosphate  (cytoplasm)
   Genes: Aprt
   Rhea 16609, 16610; KEGG R00190; MetaNetX MNXR95482

2. Guanine phosphoribosyltransferase (GUAPRT), EC 2.4.2.22, 2.4.2.7, 2.4.2.8
   Guanine + 5-Phospho-Alpha-D-Ribose 1-Diphosphate → Guanosine-5'-Monophosphate + Diphosphate  (cytoplasm)
   Genes: Hprt1
   Rhea 25424, 25425; KEGG R01229; MetaNetX MNXR100409

3. Hypoxanthine phosphoribosyltransferase (Hypoxanthine) (HXPRT), EC 2.4.2.8
   Hypoxanthine + 5-Phospho-Alpha-D-Ribose 1-Diphosphate → Inosine-5'-Monophosphate + Diphosphate  (cytoplasm)
   Genes: Hprt1
   Rhea 17973, 17974; KEGG R01132; MetaNetX MNXR100752